Streptomycin biosynthesis in Desulfovibrio sp. An276 (metagenomic species pangenome msp_1639)
Subsystem of Gut microbiome atlas model msp_1639, a genome-scale metabolic model of Desulfovibrio sp. An276 (metagenomic species pangenome msp_1639). It holds 5 reactions.
The model file names no subsystems; reactions are grouped by the subsystem or pathway that their identifiers have in BiGG, VMH, KEGG or MetaCyc, so a group may be only a fragment of its pathway.

- ATP + D-Glucose -> ADP + D-glucose-6-phosphate in the cytosol. ATP:D-glucose 6-phosphotransferase (EC 2.7.1.1, 2.7.1.2), no gene assigned.
- H2O + Inositol 3-phosphate -> Phosphate + H+ + L-Inositol in the cytosol. 1D-myo-Inositol 3-phosphate phosphahydrolase (EC 3.1.3.25), no gene assigned.
- Glucose-1-phosphate + TTP <-> PPi + dTDPglucose in the cytosol. dTTP:alpha-D-glucose-1-phosphate thymidylyltransferase (EC 2.7.7.24, 2.7.7.33), no gene assigned.
- dTDPglucose -> H2O + dTDP-4-oxo-6-deoxy-D-glucose in the cytosol. dTDPglucose 4,6-hydro-lyase (EC 4.2.1.46), no gene assigned.
- dTDP-4-oxo-6-deoxy-D-glucose <-> dTDP-4-oxo-L-rhamnose in the cytosol. dTDP-4-dehydro-6-deoxy-D-glucose 3,5-epimerase (EC 5.1.3.13), no gene assigned.